Ubiquinone and other terpenoid-quinone biosynthesis in Fusobacterium hwasookii ChDC F174
Subsystem of 1307442.5 (emmamglass/PATHGENN), a genome-scale metabolic model of Fusobacterium hwasookii ChDC F174. It holds 11 reactions and 9 genes.
The model file names no subsystems; reactions are grouped by the subsystem or pathway that their identifiers have in BiGG, VMH, KEGG or MetaCyc, so a group may be only a fragment of its pathway.
Identifiers like cki:Calkr_2324 are KEGG genes, often of other species, which seem to stand in for this genome's matching genes.

1. R08774 (rxn15783_c), EC 2.1.1.201
   2-Polyprenyl-6-methoxy-1,4-benzoquinone + S-Adenosyl-L-methionine <-> 2-Polyprenyl-3-methyl-6-methoxy-1,4-benzoquinone + S-Adenosyl-homocysteine + H+  (cytosol)
   Genes: cki:Calkr_2324 or psub:Pelsub_P1928

2. S-Adenosyl-L-Methione:Demethylmenaquinone Methyltransferase (rxn06831_c), EC 2.1.1.163
   2dmmq7 + S-Adenosyl-L-methionine <-> S-Adenosyl-homocysteine + H+ + mql7  (cytosol)
   Genes: cki:Calkr_2324 or psub:Pelsub_P1928

3. S-adenosyl-L-methione:demethylmenaquinol methyltransferase (rxn16584_c), EC 2.1.1.163
   Demethylmenaquinol + S-Adenosyl-L-methionine <-> S-Adenosyl-homocysteine + H+ + Menaquinol  (cytosol)
   Genes: cki:Calkr_2324 or psub:Pelsub_P1928

4. R05614 (rxn32357_c), EC 2.1.1.64
   2-Octaprenyl-3-methyl-5-hydroxy-6-methoxy-1,4-benzoquinone + S-Adenosyl-L-methionine <-> Ubiquinone-8 + S-Adenosyl-homocysteine + 3 H+  (cytosol)
   Genes: ali:AZOLI_p60002 or abao:BEQ56_10890 or cvo:CVOL_0041

5. S-Adenosyl-L-Methionine:3-(All-Trans-Octaprenyl)Benzene-1,2-Diol 2-O-Methyltransferase (rxn03395_c), EC 2.1.1.222
   2-Octaprenyl-6-hydroxyphenol + S-Adenosyl-L-methionine <-> 2-Octaprenyl-6-methoxyphenol + S-Adenosyl-homocysteine + H+  (cytosol)
   Genes: ali:AZOLI_p60002 or abao:BEQ56_10890 or cvo:CVOL_0041

6. S-Adenosyl-L-Methionine:3-Polyprenylcatechol 1-O-Methyltransferase; (rxn33220_c), EC 2.1.1.-, 2.1.1.222
   3-Polyprenylcatechol + S-Adenosyl-L-methionine <-> 2-Polyprenyl-6-methoxyphenol + S-Adenosyl-homocysteine + H+  (cytosol)
   Genes: ali:AZOLI_p60002 or abao:BEQ56_10890 or cvo:CVOL_0041

7. R08781 (rxn15785_c), EC 2.1.1.114, 2.1.1.64
   2-Polyprenyl-3-methyl-5-hydroxy-6-methoxy-1,4-benzoquinone + S-Adenosyl-L-methionine <-> Q + S-Adenosyl-homocysteine  (cytosol)
   Genes: ali:AZOLI_p60002 or abao:BEQ56_10890 or cvo:CVOL_0041

8. Nadh:Menaquinone Oxidoreductase (rxn11156_c), EC 1.6.5.2
   mql7 + NADH + H+ <-> Menaquinol + NAD  (cytosol)
   Genes: nth:Nther_0880 or bcz:BCE33L3128

9. rxn03397_c, EC 2.1.1.201
   2-Octaprenyl-6-methoxy-1,4-benzoquinone + S-Adenosyl-L-methionine -> 2-Octaprenyl-3-methyl-6-methoxy-1,4-benzoquinone + S-Adenosyl-homocysteine + H+  (cytosol)
   Genes: cki:Calkr_2324 or psub:Pelsub_P1928

10. rxn04674 (rxn04674_c), EC 2.1.1.163
   Demethylphylloquinone + S-Adenosyl-L-methionine -> Vitamin K1 + S-Adenosyl-homocysteine + H+  (cytosol)
   Genes: cki:Calkr_2324 or psub:Pelsub_P1928

11. Tyrosine Transaminase (rxn37937_c), EC 2.6.1.1, 2.6.1.5, 2.6.1.57
   2-Oxoglutarate + L-Tyrosine <-> p-hydroxyphenylpyruvate + L-Glutamate  (cytosol)
   Genes: fhw:RN87_08730 or fhw:RN87_09730